One subsystem of Achromobacter xylosoxidans GCA_013413495.1 (cristalzucsd/Achromobacter_xylosoxidans), a genome-scale metabolic model of Achromobacter xylosoxidans: 19 reactions and 23 genes.
The model file names no subsystems; reactions are grouped by the subsystem or pathway that their identifiers have in BiGG, VMH, KEGG or MetaCyc, so a group may be only a fragment of its pathway.

1. Succinyl-diaminopimelate desuccinylase, EC 3.5.1.18
   N-Succinyl-LL-2,6-diaminoheptanedioate + H2O -> LL-2,6-Diaminoheptanedioate + Succinate  (cytoplasm)
   Genes: G_NYS11726__46__1
   Rhea 22611, 22608; KEGG R02734; MetaNetX MNXR104300

2. Diaminopimelate epimerase, EC 5.1.1.7
   LL-2,6-Diaminoheptanedioate <-> Meso-2,6-Diaminoheptanedioate  (cytoplasm)
   Genes: G_NYS14922__46__1
   Rhea 15396, 15395; KEGG R02735; MetaNetX MNXR97143

3. Diaminopimelate decarboxylase, EC 4.1.1.20
   H+ + Meso-2,6-Diaminoheptanedioate -> L-Lysine + CO2  (cytoplasm)
   Genes: G_NYS11650__46__1 or G_NYS15023__46__1
   Rhea 15101, 15104; KEGG R00451; MetaNetX MNXR97141

4. Lysine decarboxylase, EC 4.1.1.18
   H+ + L-Lysine -> 1,5-Diaminopentane + CO2  (cytoplasm)
   Genes: G_NYS14836__46__1
   Rhea 22353, 22354; KEGG R00462; MetaNetX MNXR101256

5. Lysine 2,3-aminomutase, EC 5.4.3.2
   L-Lysine <-> (3S)-3,6-Diaminohexanoate  (cytoplasm)
   Genes: G_NYS12356__46__1
   Rhea 19177, 19180; KEGG R00461; MetaNetX MNXR101254

6. Aspartate kinase, EC 2.7.2.4
   L-Aspartate + ATP <-> ADP + 4-Phospho-L-aspartate  (cytoplasm)
   Genes: G_NYS16846__46__1
   Rhea 23779, 23777; KEGG R00480; MetaNetX MNXR96085

7. Aspartate-semialdehyde dehydrogenase, EC 1.2.1.11
   L-Aspartate 4-semialdehyde + Phosphate + NADP+ <-> H+ + NADPH + 4-Phospho-L-aspartate  (cytoplasm)
   Genes: G_NYS16151__46__1
   Rhea 24285, 24284; KEGG R02291; MetaNetX MNXR96039

8. Homoserine dehydrogenase (NADPH), EC 1.1.1.3
   L-Homoserine + NADP+ <-> H+ + L-Aspartate 4-semialdehyde + NADPH  (cytoplasm)
   Genes: G_NYS13843__46__1 or G_NYS15410__46__1
   Rhea 15761, 15764; KEGG R01775; MetaNetX MNXR100734

9. Dihydrodipicolinate synthase
   L-Aspartate 4-semialdehyde + Pyruvate -> H+ + 2 H2O + 2,3-Dihydrodipicolinate  (cytoplasm)
   Genes: G_NYS16907__46__1
   Rhea 14846, 14848; MetaNetX MNXR125801

10. Dihydrodipicolinate reductase (NADPH), EC 1.3.1.26
   H+ + NADPH + 2,3-Dihydrodipicolinate -> NADP+ + 2,3,4,5-Tetrahydrodipicolinate  (cytoplasm)
   Genes: G_NYS13277__46__1
   MetaNetX MNXR134418

11. Tetrahydrodipicolinate succinylase, EC 2.3.1.117
   H2O + 2,3,4,5-Tetrahydrodipicolinate + Succinyl-CoA -> N-Succinyl-2-L-amino-6-oxoheptanedioate + CoA  (cytoplasm)
   Genes: G_NYS14327__46__1 or G_NYS11727__46__1
   Rhea 17325, 17327; KEGG R04365; MetaNetX MNXR104806

12. Succinyldiaminopimelate transaminase, EC 2.6.1.17
   2-Oxoglutarate + N-Succinyl-LL-2,6-diaminoheptanedioate <-> L-Glutamate + N-Succinyl-2-L-amino-6-oxoheptanedioate  (cytoplasm)
   Genes: G_NYS11728__46__1
   Rhea 11960, 11961; KEGG R04475; MetaNetX MNXR104301

13. L-allo-Threonine Aldolase
   L-Allo-threonine -> Glycine + Acetaldehyde  (cytoplasm)
   Genes: G_NYS15680__46__1 or G_NYS13562__46__1

14. Homoserine kinase, EC 2.7.1.39
   L-Homoserine + ATP -> H+ + ADP + O-Phospho-L-homoserine  (cytoplasm)
   Genes: G_NYS16457__46__1
   Rhea 13985, 13987; KEGG R01771; MetaNetX MNXR100737

15. Threonine synthase, EC 4.2.3.1
   H2O + O-Phospho-L-homoserine -> L-Threonine + Phosphate  (cytoplasm)
   Genes: G_NYS13844__46__1
   Rhea 10842, 10841; KEGG R01466; MetaNetX MNXR104846

16. Threonine aldolase, EC 4.1.2.5, 4.1.2.48
   L-Threonine -> Glycine + Acetaldehyde  (cytoplasm)
   Genes: G_NYS15153__46__1 or G_NYS14323__46__1 or G_NYS13562__46__1
   Rhea 19625, 19626; KEGG R00751; MetaNetX MNXR104833

17. L-allo-threonine dehydrogenase, EC 1.1.1.381
   NADP+ + L-Allo-threonine <-> H+ + L-2-Amino-3-oxobutanoate + NADPH  (cytoplasm)
   Genes: G_NYS14325__46__1
   Rhea 30057, 30058; KEGG R10851; MetaNetX MNXR96121

18. L-2-amino-3-oxobutanoate decarboxylation (spontaneous), EC 1.1.1.381
   H+ + L-2-Amino-3-oxobutanoate -> Aminoacetone + CO2  (cytoplasm)
   Genes: none (spontaneous)
   Rhea 25654, 25655; KEGG R03758; MetaNetX MNXR95851

19. Aminopropanol dehydrogenase reversible, EC 2.3.1.37, 1.1.1.75
   H+ + Aminoacetone + NADH <-> NAD+ + 1-Aminopropan-2-ol  (cytoplasm)
   Genes: G_NYS11304__46__1
   Rhea 16520, 16519; KEGG R03759; MetaNetX MNXR95894

Genes: G_NYS11726__46__1, G_NYS14922__46__1, G_NYS13844__46__1, G_NYS16907__46__1, G_NYS16846__46__1, G_NYS16151__46__1, G_NYS11650__46__1, G_NYS15023__46__1, G_NYS13843__46__1, G_NYS15410__46__1, G_NYS14836__46__1, G_NYS14327__46__1, G_NYS11727__46__1, G_NYS15680__46__1, G_NYS13562__46__1, G_NYS15153__46__1, G_NYS14323__46__1, G_NYS13277__46__1, G_NYS11304__46__1, G_NYS16457__46__1, G_NYS12356__46__1, G_NYS11728__46__1, G_NYS14325__46__1

Subsystem: Threonine and Lysine Metabolism